# RNA polymerase - Escherichia coli DH1
KEGG pathway edh03020
Organism: Escherichia coli DH1 (Prokaryotes > Bacteria > Enterobacteria > Escherichia)
Projected from a reference pathway through KEGG orthologs, so not all of it need apply to this organism.
Class: Genetic Information Processing > Transcription

Genes:
  EcDH1_4008: DNA-directed RNA polymerase, beta subunit [K03043; EC 2.7.7.6]
  EcDH1_4007: DNA-directed RNA polymerase, beta' subunit [K03046; EC 2.7.7.6]
  EcDH1_0418: DNA-directed RNA polymerase, alpha subunit [K03040; EC 2.7.7.6]
  EcDH1_0056: DNA-directed RNA polymerase, omega subunit [K03060; EC 2.7.7.6]
